A KEGG organism pathway
Organism: Pseudoduganella armeniaca (Prokaryotes > Bacteria > Betaproteobacteria > Pseudoduganella) (part 1 of 3)
The steps and any description are KEGG's general ones. This genome's genes are matched to them by orthology.

## Reaction sequence 1
(1) L-Glutamate <=> L-Glutamyl-tRNA(Glu). tRNA(Glu) + L-Glutamate + ATP <=> L-Glutamyl-tRNA(Glu) + Diphosphate + AMP (R05578, EC 6.1.1.17). Catalysed by glutamyl-tRNA synthetase: C9I28_19690.
(2) L-Glutamyl-tRNA(Glu) <=> (S)-4-Amino-5-oxopentanoate. L-Glutamyl-tRNA(Glu) + NADPH + H+ <=> (S)-4-Amino-5-oxopentanoate + tRNA(Glu) + NADP+ (R04109, EC 1.2.1.70). Catalysed by glutamyl-tRNA reductase: C9I28_02500.
(3) (S)-4-Amino-5-oxopentanoate <=> 5-Aminolevulinate. 5-Aminolevulinate <=> (S)-4-Amino-5-oxopentanoate (R02272, EC 5.4.3.8). Catalysed by glutamate-1-semialdehyde 2,1-aminomutase: hemL (C9I28_05710).
(4) 5-Aminolevulinate <=> Porphobilinogen. 2 5-Aminolevulinate <=> Porphobilinogen + 2 H2O (R00036, EC 4.2.1.24). Catalysed by porphobilinogen synthase: C9I28_26215.
(5) Porphobilinogen <=> Hydroxymethylbilane. 4 Porphobilinogen + H2O <=> Hydroxymethylbilane + 4 Ammonia (R00084, EC 2.5.1.61). Catalysed by hydroxymethylbilane synthase: C9I28_11285.
(6) Hydroxymethylbilane <=> Uroporphyrinogen III. Hydroxymethylbilane <=> Uroporphyrinogen III + H2O (R03165, EC 4.2.1.75). Catalysed by uroporphyrinogen-III synthase: C9I28_11290.
(7) Uroporphyrinogen III <=> Coproporphyrinogen III. Uroporphyrinogen III <=> Coproporphyrinogen III + 4 CO2 (R03197, EC 4.1.1.37). Catalysed by uroporphyrinogen decarboxylase: C9I28_00765.
(8) Coproporphyrinogen III <=> Protoporphyrinogen IX. Coproporphyrinogen III + Oxygen <=> Protoporphyrinogen IX + 2 CO2 + 2 H2O (R03220, EC 1.3.3.3). Catalysed by coproporphyrinogen III oxidase: C9I28_24090. Alternatively: Coproporphyrinogen III + 2 S-Adenosyl-L-methionine <=> Protoporphyrinogen IX + 2 CO2 + 2 L-Methionine + 2 5'-Deoxyadenosine (R06895, EC 1.3.98.3). Catalysed by oxygen-independent coproporphyrinogen III oxidase: hemN (C9I28_01410), hemN (C9I28_16365).
(9) Protoporphyrinogen IX => Protoporphyrin. Protoporphyrinogen IX + 3 Oxygen <=> Protoporphyrin + 3 Hydrogen peroxide (R03222, EC 1.3.3.4). Catalysed by protoporphyrinogen/coproporphyrinogen III oxidase: C9I28_14880. Alternatively: Protoporphyrinogen IX + 3 Acceptor <=> Protoporphyrin + 3 Reduced acceptor (R12605, EC 1.3.99.-). Catalysed by protoporphyrinogen IX oxidase: C9I28_03810.
(10) Protoporphyrin <=> Heme. Protoporphyrin + Fe2+ <=> Heme + 2 H+ (R00310, EC 4.98.1.1). Catalysed by protoporphyrin/coproporphyrin ferrochelatase: C9I28_04075.

## Reaction sequence 2
(1) Pyruvate <=> (S)-2-Acetolactate. (S)-2-Acetolactate + CO2 <=> 2 Pyruvate (R00226, EC 2.2.1.6). Catalysed by acetolactate synthase I/II/III large subunit: C9I28_07165, ilvB (C9I28_20780); acetolactate synthase I/III small subunit: C9I28_20775.
(2) (S)-2-Acetolactate <=> 3-Hydroxy-3-methyl-2-oxobutanoic acid (R05071, EC 1.1.1.86). Catalysed by ketol-acid reductoisomerase: C9I28_20770.
(3) 3-Hydroxy-3-methyl-2-oxobutanoic acid <=> (R)-2,3-Dihydroxy-3-methylbutanoate. (R)-2,3-Dihydroxy-3-methylbutanoate + NADP+ <=> 3-Hydroxy-3-methyl-2-oxobutanoic acid + NADPH + H+ (R04440, EC 1.1.1.86). Catalysed by ketol-acid reductoisomerase: C9I28_20770.
Alternative to steps 2-3: (S)-2-Acetolactate => (R)-2,3-Dihydroxy-3-methylbutanoate. (R)-2,3-Dihydroxy-3-methylbutanoate + NADP+ <=> (S)-2-Acetolactate + NADPH + H+ (R04439, EC 1.1.1.86). Catalysed by ketol-acid reductoisomerase: C9I28_20770.
(4) (R)-2,3-Dihydroxy-3-methylbutanoate <=> 3-Methyl-2-oxobutanoic acid. (R)-2,3-Dihydroxy-3-methylbutanoate <=> 3-Methyl-2-oxobutanoic acid + H2O (R04441, EC 4.2.1.9). Catalysed by dihydroxy-acid dehydratase: C9I28_23580.
(5) 3-Methyl-2-oxobutanoic acid <=> L-Valine. L-Valine + 2-Oxoglutarate <=> 3-Methyl-2-oxobutanoic acid + L-Glutamate (R01214, EC 2.6.1.42). Catalysed by branched-chain amino acid aminotransferase: C9I28_05905, C9I28_10890.
(6) New starting compound: 2-Oxobutanoate <=> (S)-2-Aceto-2-hydroxybutanoate. Pyruvate + 2-Oxobutanoate <=> (S)-2-Aceto-2-hydroxybutanoate + CO2 (R08648, EC 2.2.1.6). Catalysed by acetolactate synthase I/II/III large subunit: C9I28_07165, ilvB; acetolactate synthase I/III small subunit: C9I28_20775.
(7) (S)-2-Aceto-2-hydroxybutanoate <=> (R)-3-Hydroxy-3-methyl-2-oxopentanoate (R05069, EC 1.1.1.86). Catalysed by ketol-acid reductoisomerase: C9I28_20770.
(8) (R)-3-Hydroxy-3-methyl-2-oxopentanoate <=> (R)-2,3-Dihydroxy-3-methylpentanoate. (R)-2,3-Dihydroxy-3-methylpentanoate + NADP+ <=> (R)-3-Hydroxy-3-methyl-2-oxopentanoate + NADPH + H+ (R05068, EC 1.1.1.86). Catalysed by ketol-acid reductoisomerase: C9I28_20770.
(9) (R)-2,3-Dihydroxy-3-methylpentanoate <=> (S)-3-Methyl-2-oxopentanoic acid. (R)-2,3-Dihydroxy-3-methylpentanoate <=> (S)-3-Methyl-2-oxopentanoic acid + H2O (R05070, EC 4.2.1.9). Catalysed by dihydroxy-acid dehydratase: C9I28_23580.
(10) (S)-3-Methyl-2-oxopentanoic acid <=> L-Isoleucine. L-Isoleucine + 2-Oxoglutarate <=> (S)-3-Methyl-2-oxopentanoic acid + L-Glutamate (R02199, EC 2.6.1.42). Catalysed by branched-chain amino acid aminotransferase: C9I28_05905, C9I28_10890.

## Reaction sequence 3 (genes listed for only part of it)
(1) 5-Phospho-alpha-D-ribose 1-diphosphate <=> 1-(5-Phospho-D-ribosyl)-ATP. 1-(5-Phospho-D-ribosyl)-ATP + Diphosphate <=> ATP + 5-Phospho-alpha-D-ribose 1-diphosphate (R01071, EC 2.4.2.17). Catalysed by ATP phosphoribosyltransferase: C9I28_00890; ATP phosphoribosyltransferase regulatory subunit: C9I28_21165.
(2) 1-(5-Phospho-D-ribosyl)-ATP <=> Phosphoribosyl-AMP. 1-(5-Phospho-D-ribosyl)-ATP + H2O <=> Phosphoribosyl-AMP + Diphosphate (R04035, EC 3.6.1.31). Catalysed by phosphoribosyl-ATP pyrophosphohydrolase: C9I28_00845.
(3) Phosphoribosyl-AMP <=> 5-(5-Phospho-D-ribosylaminoformimino)-1-(5-phosphoribosyl)-imidazole-4-carboxamide. Phosphoribosyl-AMP + H2O <=> 5-(5-Phospho-D-ribosylaminoformimino)-1-(5-phosphoribosyl)-imidazole-4-carboxamide (R04037, EC 3.5.4.19). Catalysed by phosphoribosyl-AMP cyclohydrolase: C9I28_00850.
(4) 5-(5-Phospho-D-ribosylaminoformimino)-1-(5-phosphoribosyl)-imidazole-4-carboxamide <=> N-(5'-Phospho-D-1'-ribulosylformimino)-5-amino-1-(5''-phospho-D-ribosyl)-4-imidazolecarboxamide (R04640, EC 5.3.1.16). Catalysed by phosphoribosylformimino-5-aminoimidazole carboxamide ribotide isomerase: hisA (C9I28_00860).
(5) N-(5'-Phospho-D-1'-ribulosylformimino)-5-amino-1-(5''-phospho-D-ribosyl)-4-imidazolecarboxamide <=> D-erythro-1-(Imidazol-4-yl)glycerol 3-phosphate. N-(5'-Phospho-D-1'-ribulosylformimino)-5-amino-1-(5''-phospho-D-ribosyl)-4-imidazolecarboxamide + L-Glutamine <=> D-erythro-1-(Imidazol-4-yl)glycerol 3-phosphate + 1-(5'-Phosphoribosyl)-5-amino-4-imidazolecarboxamide + L-Glutamate (R04558, EC 4.3.2.10). Catalysed by imidazole glycerol-phosphate synthase subunit HisF: C9I28_00855; imidazole glycerol-phosphate synthase subunit HisH: C9I28_00865.
(6) D-erythro-1-(Imidazol-4-yl)glycerol 3-phosphate <=> 3-(Imidazol-4-yl)-2-oxopropyl phosphate. D-erythro-1-(Imidazol-4-yl)glycerol 3-phosphate <=> 3-(Imidazol-4-yl)-2-oxopropyl phosphate + H2O (R03457, EC 4.2.1.19). Catalysed by imidazoleglycerol-phosphate dehydratase: C9I28_00870.
(7) 3-(Imidazol-4-yl)-2-oxopropyl phosphate <=> L-Histidinol phosphate. L-Histidinol phosphate + 2-Oxoglutarate <=> 3-(Imidazol-4-yl)-2-oxopropyl phosphate + L-Glutamate (R03243, EC 2.6.1.9). Catalysed by histidinol-phosphate aminotransferase: C9I28_00875, C9I28_09290.
(8) L-Histidinol phosphate <=> L-Histidinol. Reaction R03013. No gene is listed for this step.
(9) L-Histidinol <=> L-Histidinal. L-Histidinol + NAD+ <=> L-Histidinal + NADH + H+ (R03012, EC 1.1.1.23). Catalysed by histidinol dehydrogenase: hisD (C9I28_00885).
(10) L-Histidinal <=> L-Histidine. L-Histidinal + H2O + NAD+ <=> L-Histidine + NADH + H+ (R01163, EC 1.1.1.23). Catalysed by histidinol dehydrogenase: hisD.

## Reaction sequence 4
(1) Chorismate <=> 4-Hydroxybenzoate. 4-Hydroxybenzoate + Pyruvate <=> Chorismate (R01302, EC 4.1.3.40). Catalysed by chorismate lyase: C9I28_05675.
(2) 4-Hydroxybenzoate + all-trans-Polyprenyl diphosphate <=> 4-Hydroxy-3-polyprenylbenzoate. all-trans-Polyprenyl diphosphate + 4-Hydroxybenzoate <=> 4-Hydroxy-3-polyprenylbenzoate + Diphosphate (R05000, EC 2.5.1.39). Catalysed by 4-hydroxybenzoate polyprenyltransferase: C9I28_06875.
(3) 4-Hydroxy-3-polyprenylbenzoate <=> 2-Polyprenylphenol. 2-Polyprenylphenol + CO2 <=> 4-Hydroxy-3-polyprenylbenzoate (R04985, EC 4.1.1.98). Catalysed by 4-hydroxy-3-polyprenylbenzoate decarboxylase: C9I28_10660; flavin prenyltransferase: C9I28_01010.
(4) 2-Polyprenylphenol <=> 2-Polyprenyl-6-hydroxyphenol. 2-Polyprenylphenol + NADPH + H+ + Oxygen <=> 2-Polyprenyl-6-hydroxyphenol + NADP+ + H2O (R08768, EC 1.14.13.240). Catalysed by 2-polyprenylphenol 6-hydroxylase: C9I28_25025.
(5) 2-Polyprenyl-6-hydroxyphenol <=> 2-Polyprenyl-6-methoxyphenol. 2-Polyprenyl-6-hydroxyphenol + S-Adenosyl-L-methionine <=> 2-Polyprenyl-6-methoxyphenol + S-Adenosyl-L-homocysteine (R08769, EC 2.1.1.222). Catalysed by 2-polyprenyl-6-hydroxyphenyl methylase / 3-demethylubiquinone-9 3-methyltransferase: C9I28_09260.
(6) 2-Polyprenyl-6-methoxyphenol <=> 2-Methoxy-6-all-trans-polyprenyl-1,4-benzoquinol. 2-Polyprenyl-6-methoxyphenol + Oxygen <=> 2-Methoxy-6-all-trans-polyprenyl-1,4-benzoquinol + H2O (R12658, EC 1.14.13.-). Catalysed by 2-octaprenyl-6-methoxyphenol hydroxylase: C9I28_03660.
(7) 2-Methoxy-6-all-trans-polyprenyl-1,4-benzoquinol <=> 5-Methoxy-2-methyl-3-(all-trans-polyprenyl)benzene-1,4-diol. S-Adenosyl-L-methionine + 2-Methoxy-6-all-trans-polyprenyl-1,4-benzoquinol <=> S-Adenosyl-L-homocysteine + 5-Methoxy-2-methyl-3-(all-trans-polyprenyl)benzene-1,4-diol (R09737, EC 2.1.1.201). Catalysed by demethylmenaquinone methyltransferase / 2-methoxy-6-polyprenyl-1,4-benzoquinol methylase: C9I28_25800.
(8) 5-Methoxy-2-methyl-3-(all-trans-polyprenyl)benzene-1,4-diol <=> 3-Demethylubiquinol. 5-Methoxy-2-methyl-3-(all-trans-polyprenyl)benzene-1,4-diol + Reduced acceptor + Oxygen <=> 3-Demethylubiquinol + Acceptor + H2O (R12067, EC 1.14.99.60). Catalysed by 3-demethoxyubiquinol 3-hydroxylase: C9I28_06485.
(9) 3-Demethylubiquinol <=> Ubiquinol. S-Adenosyl-L-methionine + 3-Demethylubiquinol <=> S-Adenosyl-L-homocysteine + Ubiquinol (R12657, EC 2.1.1.64). Catalysed by 2-polyprenyl-6-hydroxyphenyl methylase / 3-demethylubiquinone-9 3-methyltransferase: C9I28_09260.

## Reaction sequence 5
(1) Chorismate <=> 4-Hydroxybenzoate. Reaction R01302 (C9I28_05675), as in step 1 of reaction sequence 4.
(2) 4-Hydroxybenzoate + all-trans-Polyprenyl diphosphate <=> 4-Hydroxy-3-polyprenylbenzoate. Reaction R05000 (C9I28_06875), as in step 2 of reaction sequence 4.
(3) 4-Hydroxy-3-polyprenylbenzoate <=> 2-Polyprenylphenol. Reaction R04985 (C9I28_10660, C9I28_01010), as in step 3 of reaction sequence 4.
(4) 2-Polyprenylphenol <=> 2-Polyprenyl-6-hydroxyphenol. 2-Polyprenylphenol + Prephenate + Acceptor <=> 2-Polyprenyl-6-hydroxyphenol + Phenylpyruvate + CO2 + Reduced acceptor (R13439, EC 1.97.1.15). Catalysed by 2-(all-trans-polyprenyl)phenol 6-hydroxylase (prephenate) UbiU: C9I28_16445; 2-(all-trans-polyprenyl)phenol 6-hydroxylase (prephenate) UbiV: C9I28_16440.
(5) 2-Polyprenyl-6-hydroxyphenol <=> 2-Polyprenyl-6-methoxyphenol. Reaction R08769 (C9I28_09260), as in step 5 of reaction sequence 4.
(6) 2-Polyprenyl-6-methoxyphenol <=> 2-Methoxy-6-all-trans-polyprenyl-1,4-benzoquinol. 2-Polyprenyl-6-methoxyphenol + Prephenate + Acceptor <=> 2-Methoxy-6-all-trans-polyprenyl-1,4-benzoquinol + Phenylpyruvate + CO2 + Reduced acceptor (R13440, EC 1.97.1.15). Catalysed by 2-(all-trans-polyprenyl)phenol 6-hydroxylase (prephenate) UbiU: C9I28_16445; 2-(all-trans-polyprenyl)phenol 6-hydroxylase (prephenate) UbiV: C9I28_16440.
(7) 2-Methoxy-6-all-trans-polyprenyl-1,4-benzoquinol <=> 5-Methoxy-2-methyl-3-(all-trans-polyprenyl)benzene-1,4-diol. Reaction R09737 (C9I28_25800), as in step 7 of reaction sequence 4.
(8) 5-Methoxy-2-methyl-3-(all-trans-polyprenyl)benzene-1,4-diol <=> 3-Demethylubiquinol. 5-Methoxy-2-methyl-3-(all-trans-polyprenyl)benzene-1,4-diol + Prephenate + Acceptor <=> 3-Demethylubiquinol + Phenylpyruvate + CO2 + Reduced acceptor (R13441, EC 1.97.1.15). Catalysed by 2-(all-trans-polyprenyl)phenol 6-hydroxylase (prephenate) UbiU: C9I28_16445; 2-(all-trans-polyprenyl)phenol 6-hydroxylase (prephenate) UbiV: C9I28_16440.
(9) 3-Demethylubiquinol <=> Ubiquinol. Reaction R12657 (C9I28_09260), as in step 9 of reaction sequence 4.

## Reaction sequence 6
(1) Phosphoenolpyruvate + D-Erythrose 4-phosphate <=> 2-Dehydro-3-deoxy-D-arabino-heptonate 7-phosphate. Phosphoenolpyruvate + D-Erythrose 4-phosphate + H2O <=> 2-Dehydro-3-deoxy-D-arabino-heptonate 7-phosphate + Orthophosphate (R01826, EC 2.5.1.54). Catalysed by 3-deoxy-7-phosphoheptulonate synthase: C9I28_08185, C9I28_24640.
(2) 2-Dehydro-3-deoxy-D-arabino-heptonate 7-phosphate <=> 3-Dehydroquinate. 2-Dehydro-3-deoxy-D-arabino-heptonate 7-phosphate <=> 3-Dehydroquinate + Orthophosphate (R03083, EC 4.2.3.4). Catalysed by shikimate kinase / 3-dehydroquinate synthase: C9I28_26130.
(3) 3-Dehydroquinate <=> 3-Dehydroshikimate. 3-Dehydroquinate <=> 3-Dehydroshikimate + H2O (R03084, EC 4.2.1.10). Catalysed by 3-dehydroquinate dehydratase II: aroQ (C9I28_05650).
(4) 3-Dehydroshikimate <=> Shikimate. Shikimate + NADP+ <=> 3-Dehydroshikimate + NADPH + H+ (R02413, EC 1.1.1.25). Catalysed by shikimate dehydrogenase: C9I28_05690.
(5) Shikimate <=> Shikimate 3-phosphate. ATP + Shikimate <=> ADP + Shikimate 3-phosphate (R02412, EC 2.7.1.71). Catalysed by shikimate kinase / 3-dehydroquinate synthase: C9I28_26130.
(6) Shikimate 3-phosphate <=> 5-O-(1-Carboxyvinyl)-3-phosphoshikimate. Phosphoenolpyruvate + Shikimate 3-phosphate <=> Orthophosphate + 5-O-(1-Carboxyvinyl)-3-phosphoshikimate (R03460, EC 2.5.1.19). Catalysed by 3-phosphoshikimate 1-carboxyvinyltransferase: aroA (C9I28_09300).
(7) 5-O-(1-Carboxyvinyl)-3-phosphoshikimate <=> Chorismate. 5-O-(1-Carboxyvinyl)-3-phosphoshikimate <=> Chorismate + Orthophosphate (R01714, EC 4.2.3.5). Catalysed by chorismate synthase: C9I28_14595.

## Reaction sequence 7
(1) Chorismate <=> Anthranilate. Chorismate + Ammonia <=> Anthranilate + Pyruvate + H2O (R00985, EC 4.1.3.27). Catalysed by anthranilate synthase component I: C9I28_24955; anthranilate synthase component II: C9I28_24960. Alternatively: Chorismate + L-Glutamine <=> Anthranilate + Pyruvate + L-Glutamate (R00986, EC 4.1.3.27). Catalysed by anthranilate synthase component I: C9I28_24955; anthranilate synthase component II: C9I28_24960.
(2) Anthranilate <=> N-(5-Phospho-D-ribosyl)anthranilate. N-(5-Phospho-D-ribosyl)anthranilate + Diphosphate <=> Anthranilate + 5-Phospho-alpha-D-ribose 1-diphosphate (R01073, EC 2.4.2.18). Catalysed by anthranilate phosphoribosyltransferase: trpD (C9I28_24965).
(3) N-(5-Phospho-D-ribosyl)anthranilate <=> 1-(2-Carboxyphenylamino)-1-deoxy-D-ribulose 5-phosphate (R03509, EC 5.3.1.24). Catalysed by phosphoribosylanthranilate isomerase: C9I28_21835.
(4) 1-(2-Carboxyphenylamino)-1-deoxy-D-ribulose 5-phosphate <=> Indoleglycerol phosphate. 1-(2-Carboxyphenylamino)-1-deoxy-D-ribulose 5-phosphate <=> Indoleglycerol phosphate + CO2 + H2O (R03508, EC 4.1.1.48). Catalysed by indole-3-glycerol phosphate synthase: C9I28_24975.
(5) Indoleglycerol phosphate <=> L-Tryptophan. L-Serine + Indoleglycerol phosphate <=> L-Tryptophan + D-Glyceraldehyde 3-phosphate + H2O (R02722, EC 4.2.1.20). Catalysed by tryptophan synthase alpha chain: C9I28_21825; tryptophan synthase beta chain: trpB (C9I28_21830).

## Reaction sequence 8
(1) Acetyl-CoA + Oxaloacetate <=> Citrate. Citrate + CoA <=> Acetyl-CoA + H2O + Oxaloacetate (R00351, EC 2.3.3.1, 2.3.3.5). Catalysed by citrate synthase: gltA (C9I28_21390); 2-methylcitrate synthase: C9I28_09975.
(2) Citrate <=> cis-Aconitate. Citrate <=> cis-Aconitate + H2O (R01325, EC 4.2.1.3). Catalysed by aconitate hydratase: acnA (C9I28_21440).
(3) cis-Aconitate <=> Isocitrate. Isocitrate <=> cis-Aconitate + H2O (R01900, EC 4.2.1.3). Catalysed by aconitate hydratase: acnA.
(4) Isocitrate <=> Glyoxylate. Isocitrate <=> Succinate + Glyoxylate (R00479, EC 4.1.3.1). Catalysed by isocitrate/methylisocitrate lyase: C9I28_19450.
(5) Acetyl-CoA + Glyoxylate <=> (S)-Malate. (S)-Malate + CoA <=> Acetyl-CoA + H2O + Glyoxylate (R00472, EC 2.3.3.9). Catalysed by malate synthase: C9I28_14635.
(6) (S)-Malate <=> Oxaloacetate. (S)-Malate + NAD+ <=> Oxaloacetate + NADH + H+ (R00342, EC 1.1.1.37). Catalysed by malate dehydrogenase: C9I28_21425.

## Reaction sequence 9 (genes listed for only part of it)
(1) Geranylgeranyl diphosphate <=> Prephytoene diphosphate. 2 Geranylgeranyl diphosphate <=> Diphosphate + Prephytoene diphosphate (R02065, EC 2.5.1.32). Catalysed by 15-cis-phytoene synthase: hpnD (C9I28_15760), C9I28_27250.
(2) Prephytoene diphosphate <=> 15-cis-Phytoene. Prephytoene diphosphate <=> Diphosphate + 15-cis-Phytoene (R04218, EC 2.5.1.32). Catalysed by 15-cis-phytoene synthase: hpnD, C9I28_27250.
(3) 15-cis-Phytoene <=> 15,9'-dicis-Phytofluene. Reaction R09653. No gene is listed for this step.
(4) 15,9'-dicis-Phytofluene <=> 9,15,9'-tricis-zeta-Carotene. Reaction R09654. No gene is listed for this step.
(5) 9,15,9'-tricis-zeta-Carotene <=> 9,9'-dicis-zeta-Carotene. Reaction R09655. No gene is listed for this step.
(6) 9,9'-dicis-zeta-Carotene <=> 7,9,9'-tricis-Neurosporene. Reaction R09656. No gene is listed for this step.
(7) 7,9,9'-tricis-Neurosporene <=> 7,9,7',9'-tetracis-Lycopene. Reaction R09658. No gene is listed for this step.
(8) 7,9,7',9'-tetracis-Lycopene <=> Lycopene. Reaction R07512. No gene is listed for this step.
(9) From the product of step 2: 15-cis-Phytoene <=> all-trans-Phytofluene. 15-cis-Phytoene + Acceptor <=> all-trans-Phytofluene + Reduced acceptor (R09692, EC 1.3.99.28, 1.3.99.29, 1.3.99.31). Catalysed by phytoene desaturase: C9I28_27255.
(10) all-trans-Phytofluene <=> all-trans-zeta-Carotene. all-trans-Phytofluene + Acceptor <=> all-trans-zeta-Carotene + Reduced acceptor (R04787, EC 1.3.99.28, 1.3.99.29, 1.3.99.31). Catalysed by phytoene desaturase: C9I28_27255.
(11) all-trans-zeta-Carotene <=> all-trans-Neurosporene. all-trans-zeta-Carotene + Reduced acceptor + Oxygen <=> all-trans-Neurosporene + 2 H2O + Acceptor (R04798, EC 1.3.99.26, 1.3.99.28, 1.3.99.31). Catalysed by phytoene desaturase: C9I28_27255.
(12) all-trans-Neurosporene <=> Lycopene. all-trans-Neurosporene + Reduced acceptor + Oxygen <=> Lycopene + Acceptor + 2 H2O (R04800, EC 1.3.99.26, 1.3.99.31). Catalysed by phytoene desaturase: C9I28_27255.

## Reaction sequence 10
(1) 3-Methyl-2-oxobutanoic acid + Acetyl-CoA <=> alpha-Isopropylmalate. alpha-Isopropylmalate + CoA <=> Acetyl-CoA + 3-Methyl-2-oxobutanoic acid + H2O (R01213, EC 2.3.3.13). Catalysed by 2-isopropylmalate synthase: leuA (C9I28_11775), C9I28_20730.
(2) alpha-Isopropylmalate <=> (2R,3S)-3-Isopropylmalate. alpha-Isopropylmalate <=> 2-Isopropylmaleate + H2O (R03968, EC 4.2.1.33). Catalysed by 3-isopropylmalate/(R)-2-methylmalate dehydratase large subunit: leuC (C9I28_21865); 3-isopropylmalate/(R)-2-methylmalate dehydratase small subunit: leuD (C9I28_21860). Then: (2R,3S)-3-Isopropylmalate <=> 2-Isopropylmaleate + H2O (R04001, EC 4.2.1.33). Catalysed by 3-isopropylmalate/(R)-2-methylmalate dehydratase large subunit: leuC; 3-isopropylmalate/(R)-2-methylmalate dehydratase small subunit: leuD.
(3) (2R,3S)-3-Isopropylmalate => 4-Methyl-2-oxopentanoate. (2R,3S)-3-Isopropylmalate + NAD+ <=> (2S)-2-Isopropyl-3-oxosuccinate + NADH + H+ (R04426, EC 1.1.1.85). Catalysed by 3-isopropylmalate dehydrogenase: leuB (C9I28_21855). Then: 4-Methyl-2-oxopentanoate + CO2 <=> (2S)-2-Isopropyl-3-oxosuccinate (R01652). Non-enzymatic.

## Reaction sequence 11
(1) D-Glucose 1-phosphate <=> dTDP-glucose. dTTP + D-Glucose 1-phosphate <=> Diphosphate + dTDP-glucose (R02328, EC 2.7.7.24). Catalysed by glucose-1-phosphate thymidylyltransferase: rfbA (C9I28_05800).
(2) dTDP-glucose <=> dTDP-4-oxo-6-deoxy-D-glucose. dTDP-glucose <=> dTDP-4-oxo-6-deoxy-D-glucose + H2O (R06513, EC 4.2.1.46). Catalysed by dTDP-glucose 4,6-dehydratase: rfbB (C9I28_05795).
(3) dTDP-4-oxo-6-deoxy-D-glucose <=> dTDP-4-dehydro-beta-L-rhamnose (R06514, EC 5.1.3.13). Catalysed by dTDP-4-dehydrorhamnose 3,5-epimerase: rfbC (C9I28_05805).
(4) dTDP-4-dehydro-beta-L-rhamnose <=> dTDP-L-rhamnose. dTDP-L-rhamnose + NADP+ <=> dTDP-4-dehydro-beta-L-rhamnose + NADPH + H+ (R02777, EC 1.1.1.133). Catalysed by dTDP-4-dehydrorhamnose reductase: rfbD (C9I28_05810), C9I28_13440, C9I28_25210.

## Reaction sequence 12
(1) Lycopene <=> gamma-Carotene (R05341, EC 5.5.1.19). Catalysed by lycopene beta-cyclase: crtY (C9I28_27260).
(2) gamma-Carotene <=> beta-Carotene (R03824, EC 5.5.1.19). Catalysed by lycopene beta-cyclase: crtY.
(3) beta-Carotene <=> beta-Cryptoxanthin. beta-Carotene + 2 Reduced ferredoxin + H+ + Oxygen <=> beta-Cryptoxanthin + 2 Oxidized ferredoxin + H2O (R07558, EC 1.14.15.24). Catalysed by beta-carotene 3-hydroxylase: C9I28_27245.
(4) beta-Cryptoxanthin <=> Zeaxanthin. beta-Cryptoxanthin + 2 Reduced ferredoxin + H+ + Oxygen <=> Zeaxanthin + 2 Oxidized ferredoxin + H2O (R07559, EC 1.14.15.24). Catalysed by beta-carotene 3-hydroxylase: C9I28_27245.

## Reaction sequence 13
(1) Chorismate <=> Prephenate (R01715, EC 5.4.99.5). Catalysed by chorismate mutase / prephenate dehydratase: C9I28_09285.
(2) Prephenate <=> Phenylpyruvate. Prephenate <=> Phenylpyruvate + H2O + CO2 (R01373, EC 4.2.1.51). Catalysed by chorismate mutase / prephenate dehydratase: C9I28_09285.
(3) Phenylpyruvate <=> L-Phenylalanine. L-Phenylalanine + 2-Oxoglutarate <=> Phenylpyruvate + L-Glutamate (R00694, EC 2.6.1.57, 2.6.1.9). Catalysed by histidinol-phosphate aminotransferase: C9I28_00875, C9I28_09290; aromatic-amino-acid transaminase: C9I28_21120.

## Reaction sequence 14
(1) L-Serine <=> O-Acetyl-L-serine. L-Serine + Acetyl-CoA <=> O-Acetyl-L-serine + CoA (R00586, EC 2.3.1.30). Catalysed by serine O-acetyltransferase: cysE (C9I28_12340), C9I28_18480.
(2) O-Acetyl-L-serine + Hydrogen sulfide <=> L-Cysteine. O-Acetyl-L-serine + Hydrogen sulfide <=> L-Cysteine + Acetate (R00897, EC 2.5.1.47). Catalysed by cysteine synthase: cysK (C9I28_04570).

## Reaction sequence 15 (genes listed for only part of it)
(1) GTP <=> 2,5-Diamino-6-(5-phospho-D-ribosylamino)pyrimidin-4(3H)-one. GTP + 4 H2O <=> Formate + 2,5-Diamino-6-(5-phospho-D-ribosylamino)pyrimidin-4(3H)-one + 2 Orthophosphate (R00425, EC 3.5.4.25). Catalysed by GTP cyclohydrolase II: C9I28_19190, ribA (C9I28_20395); 3,4-dihydroxy 2-butanone 4-phosphate synthase / GTP cyclohydrolase II: ribB (C9I28_10625).
(2) 2,5-Diamino-6-(5-phospho-D-ribosylamino)pyrimidin-4(3H)-one <=> 5-Amino-6-(5'-phosphoribosylamino)uracil. 2,5-Diamino-6-(5-phospho-D-ribosylamino)pyrimidin-4(3H)-one + H2O <=> 5-Amino-6-(5'-phosphoribosylamino)uracil + Ammonia (R03459, EC 3.5.4.26). Catalysed by diaminohydroxyphosphoribosylaminopyrimidine deaminase / 5-amino-6-(5-phosphoribosylamino)uracil reductase: ribD (C9I28_10555), ribD (C9I28_19175).
(3) 5-Amino-6-(5'-phosphoribosylamino)uracil <=> 5-Amino-6-(5'-phospho-D-ribitylamino)uracil. 5-Amino-6-(5'-phospho-D-ribitylamino)uracil + NADP+ <=> 5-Amino-6-(5'-phosphoribosylamino)uracil + NADPH + H+ (R03458, EC 1.1.1.193). Catalysed by diaminohydroxyphosphoribosylaminopyrimidine deaminase / 5-amino-6-(5-phosphoribosylamino)uracil reductase: ribD.
(4) 5-Amino-6-(5'-phospho-D-ribitylamino)uracil <=> 5-Amino-6-(1-D-ribitylamino)uracil. 5-Amino-6-(5'-phospho-D-ribitylamino)uracil + H2O <=> 5-Amino-6-(1-D-ribitylamino)uracil + Orthophosphate (R07280, EC 3.1.3.104). Catalysed by FMN hydrolase / 5-amino-6-(5-phospho-D-ribitylamino)uracil phosphatase: C9I28_03715.
(5) New starting compound: D-Ribulose 5-phosphate <=> L-3,4-Dihydroxybutan-2-one 4-phosphate. D-Ribulose 5-phosphate <=> L-3,4-Dihydroxybutan-2-one 4-phosphate + Formate (R07281, EC 4.1.99.12). Catalysed by 3,4-dihydroxy 2-butanone 4-phosphate synthase: ribB (C9I28_19975); 3,4-dihydroxy 2-butanone 4-phosphate synthase / GTP cyclohydrolase II: ribB.
(6) 5-Amino-6-(1-D-ribitylamino)uracil + L-3,4-Dihydroxybutan-2-one 4-phosphate <=> 6,7-Dimethyl-8-(D-ribityl)lumazine. 5-Amino-6-(1-D-ribitylamino)uracil + L-3,4-Dihydroxybutan-2-one 4-phosphate <=> 6,7-Dimethyl-8-(D-ribityl)lumazine + 2 H2O + Orthophosphate (R04457, EC 2.5.1.78). Catalysed by 6,7-dimethyl-8-ribityllumazine synthase: C9I28_10630.
(7) 6,7-Dimethyl-8-(D-ribityl)lumazine <=> Riboflavin. Reaction R00066. No gene is listed for this step.
(8) Riboflavin <=> FMN. ATP + Riboflavin <=> ADP + FMN (R00549, EC 2.7.1.26). Catalysed by riboflavin kinase / FMN adenylyltransferase: C9I28_23070.
(9) FMN <=> FAD. ATP + FMN <=> Diphosphate + FAD (R00161, EC 2.7.7.2). Catalysed by riboflavin kinase / FMN adenylyltransferase: C9I28_23070.

## Reaction sequence 16
(1) L-Aspartate <=> 4-Phospho-L-aspartate. ATP + L-Aspartate <=> ADP + 4-Phospho-L-aspartate (R00480, EC 2.7.2.4). Catalysed by aspartate kinase: C9I28_12440.
(2) 4-Phospho-L-aspartate <=> L-Aspartate 4-semialdehyde. L-Aspartate 4-semialdehyde + Orthophosphate + NADP+ <=> 4-Phospho-L-aspartate + NADPH + H+ (R02291, EC 1.2.1.11). Catalysed by aspartate-semialdehyde dehydrogenase: asd (C9I28_21850).
(3) L-Aspartate 4-semialdehyde <=> (2S,4S)-4-Hydroxy-2,3,4,5-tetrahydrodipicolinate. L-Aspartate 4-semialdehyde + Pyruvate <=> (2S,4S)-4-Hydroxy-2,3,4,5-tetrahydrodipicolinate + H2O (R10147, EC 4.3.3.7). Catalysed by 4-hydroxy-tetrahydrodipicolinate synthase: C9I28_22110.
(4) (2S,4S)-4-Hydroxy-2,3,4,5-tetrahydrodipicolinate <=> 2,3,4,5-Tetrahydrodipicolinate. 2,3,4,5-Tetrahydrodipicolinate + NAD+ + H2O <=> (2S,4S)-4-Hydroxy-2,3,4,5-tetrahydrodipicolinate + NADH + H+ (R04198, EC 1.17.1.8). Catalysed by 4-hydroxy-tetrahydrodipicolinate reductase: C9I28_03735. Alternatively: 2,3,4,5-Tetrahydrodipicolinate + NADP+ + H2O <=> (2S,4S)-4-Hydroxy-2,3,4,5-tetrahydrodipicolinate + NADPH + H+ (R04199, EC 1.17.1.8). Catalysed by 4-hydroxy-tetrahydrodipicolinate reductase: C9I28_03735.

Name of this pathway: Biosynthesis of secondary metabolites - Pseudoduganella armeniaca
KEGG pathway masz01110
Class: Pathway map
